Propanoate metabolism in Staphylococcus epidermidis VCU126
Subsystem of AGORA2 Staphylococcus epidermidis VCU126, a genome-scale metabolic model of Staphylococcus epidermidis VCU126, version 2.01. It holds 10 reactions and 17 genes.

1. 2-Hydroxybutyrate:NAD+ Oxidoreductase (2HBO), EC 1.1.1.27
   2-Hydroxybutyrate + Nicotinamide adenine dinucleotide <-> 2-Oxobutanoate + proton + Nicotinamide adenine dinucleotide - reduced  (cytosol)
   Genes: SEVCU126_RS08455 or EQW00_RS01975

2. 2-Oxobutanoate formate lyase (OBTFL), EC 2.3.1.54
   2-Oxobutanoate + Coenzyme A -> Formate + Propanoyl-CoA  (cytosol)
   Genes: SEVCU126_RS10630

3. Phosphate acetyltransferase (PTA2), EC 2.3.1.8
   hydrogenphosphate + Propanoyl-CoA -> Coenzyme A + Propanoyl phosphate  (cytosol)
   Genes: WP_002445772.1 or SEVCU126_RS04775

4. Propionate kinase (PPAKr), EC 2.7.2.1
   ADP + Propanoyl phosphate <-> ATP + Propionate  (cytosol)
   Genes: EQW00_RS05755 or SEVCU126_RS03505

5. S 2 Methyl 3 oxopropanoyl CoA pyruvate carboxyltransferase (PYRCT)
   (S)-methylmalonyl-CoA(5-) + Pyruvate <-> Oxaloacetate + Propanoyl-CoA  (cytosol)
   Genes: WP_002475924.1 or SEVCU126_RS05575

6. Malonyl CoA pyruvate carboxytransferase (MALCOAPYRCT)
   Malonyl-CoA + Pyruvate <-> Acetyl-CoA + Oxaloacetate  (cytosol)
   Genes: WP_002475924.1 or SEVCU126_RS05575

7. Acetoacetyl Coenzyme A:Acetate Coa-Transferase (AACOAT), EC 6.2.1.16
   Acetoacetate + ATP + Coenzyme A -> Acetoacetyl-CoA + AMP + Diphosphate  (cytosol)
   Genes: unknown gene and (WP_002475604.1 or SEVCU126_RS07895 or SEVCU126_RS10775)

8. ATP:branched-chain-fatty-acid 1-phosphotransferase (BFAPT)
   ATP + proton + Isobutyrate, 2-Methylpropanoate <-> 2-Methylpropanoyl phosphate + ADP  (cytosol)
   Genes: WP_002476689.1 or WP_002486101.1

9. (S)-Methylmalonyl-CoA hydrolase (MMCOAH)
   Water + (S)-methylmalonyl-CoA(5-) <-> Methylmalonate + Coenzyme A + proton  (cytosol)
   Genes: SEVCU126_RS10425

10. 3-Oxopropanoate:NADP+ oxidoreductase (decarboxylating, CoA-acetylating) (MMSAD5)
   Coenzyme A + 3-oxopropanoate + Nicotinamide adenine dinucleotide phosphate <-> proton + Malonyl-CoA + Nicotinamide adenine dinucleotide phosphate - reduced  (cytosol)
   Genes: SEVCU126_RS10180 or WP_002486100.1

Genes: SEVCU126_RS08455, EQW00_RS01975, WP_002475604.1, SEVCU126_RS07895, SEVCU126_RS10775, WP_002476689.1, WP_002486101.1, WP_002475924.1, SEVCU126_RS05575, SEVCU126_RS10425, SEVCU126_RS10180, WP_002486100.1, SEVCU126_RS10630, EQW00_RS05755, SEVCU126_RS03505, WP_002445772.1, SEVCU126_RS04775